A KEGG organism pathway
Organism: Streptomyces sp. CA-256286 (Prokaryotes > Bacteria > Actinomycetota > Streptomyces)
Derived from the reference map by orthology, which does not show that the pathway is active here.
Only part of this genome's gene assignments is listed here.

Reactions:
  Malonyl-[acp] methyl ester => 3-Ketoglutaryl-[acp] methyl ester. Malonyl-[acp] methyl ester + Malonyl-[acyl-carrier protein] <=> 3-Ketoglutaryl-[acp] methyl ester + CO2 + Acyl-carrier protein (R10115, EC 2.3.1.179). Catalysed by 3-oxoacyl-[acyl-carrier-protein] synthase II: JHY03_59130, JHY03_59740.
  3-Ketoglutaryl-[acp] methyl ester => 3-Hydroxyglutaryl-[acp] methyl ester. 3-Ketoglutaryl-[acp] methyl ester + NADPH + H+ <=> 3-Hydroxyglutaryl-[acp] methyl ester + NADP+ (R10116, EC 1.1.1.100). Catalysed by 3-oxoacyl-[acyl-carrier protein] reductase: JHY03_28800.
  Glutaryl-[acp] methyl ester => 3-Ketopimeloyl-[acp] methyl ester. Glutaryl-[acp] methyl ester + Malonyl-[acyl-carrier protein] <=> 3-Ketopimeloyl-[acp] methyl ester + CO2 + Acyl-carrier protein (R10119, EC 2.3.1.179). Catalysed by 3-oxoacyl-[acyl-carrier-protein] synthase II: JHY03_59130, JHY03_59740.
  3-Ketopimeloyl-[acp] methyl ester => 3-Hydroxypimeloyl-[acp] methyl ester. 3-Ketopimeloyl-[acp] methyl ester + NADPH + H+ <=> 3-Hydroxypimeloyl-[acp] methyl ester + NADP+ (R10120, EC 1.1.1.100). Catalysed by 3-oxoacyl-[acyl-carrier protein] reductase: JHY03_28800.

This pathway is Biotin metabolism - Streptomyces sp. CA-256286.
KEGG pathway stcz00780
Class: Metabolism > Metabolism of cofactors and vitamins

Biotin (vitamin H or vitamin B7) is the essential cofactor of biotin-dependent carboxylases, such as pyruvate carboxylase and acetyl-CoA carboxylase. Mammals cannot synthesize biotin, while in bacteria, fungi, and plants it is synthesized from pimelate thioester through different pathways. In E. coli and many organisms, pimelate thioester is derived from malonyl-ACP. The pathway starts with the methylation to malonyl-ACP methyl ester, followed by the fatty acid chain elongation cycle to form pimeloyl-ACP methyl ester, which is then demethylated to form pimeloyl-ACP. Pimeloyl-ACP is converted to biotin through the final four steps in the biotin bicyclic ring assembly, which are conserved among biotin-producing organisms. In B. subtilis, biotin is derived from pimeloyl-ACP formed by oxidative cleavage of long-chain acyl-ACPs. Some bacteria synthesize biotin from pimeloyl-CoA derived from pimelate. Biotin is covalently attached to biotin-dependent carboxylase by biotin protein ligase, also known as holocarboxylase synthase in mammals, to form an active holocarboxylase. After degradation of the biotinylated carboxylase into biocytin, it is further degraded by biotinidase to release free biotin, which is recycled in holocarboxylase synthesis. Biotin is catabolized by beta-oxidation of the valeric acid side chain or oxidation of sulfur in the heterocyclic ring.
